# Metabolic pathways - Buttiauxella ferragutiae (part 3 of 10)
KEGG pathway bft01100
Organism: Buttiauxella ferragutiae (Prokaryotes > Bacteria > Enterobacteria > Buttiauxella)
The steps and any description are KEGG's general ones. This genome's genes are matched to them by orthology.

[Riboflavin biosynthesis, plants and bacteria, GTP => riboflavin/FMN/FAD (module M00125, complete in this genome)]
Step 7: 6,7-Dimethyl-8-(D-ribityl)lumazine <=> Riboflavin. 2 6,7-Dimethyl-8-(D-ribityl)lumazine <=> Riboflavin + 5-Amino-6-(1-D-ribitylamino)uracil (R00066, EC 2.5.1.9). Catalysed by riboflavin synthase: MNO13_11390.
Step 8: Riboflavin <=> FMN. ATP + Riboflavin <=> ADP + FMN (R00549, EC 2.7.1.26). Catalysed by riboflavin kinase / FMN adenylyltransferase: ribF (MNO13_03275).
Step 9: FMN <=> FAD. ATP + FMN <=> Diphosphate + FAD (R00161, EC 2.7.7.2). Catalysed by riboflavin kinase / FMN adenylyltransferase: ribF.

[Menaquinone biosynthesis, chorismate (+ polyprenyl-PP) => menaquinol (module M00116, complete in this genome)]
Step 1: Chorismate <=> Isochorismate (R01717, EC 5.4.4.2). Catalysed by isochorismate synthase: entC (MNO13_18460); menaquinone-specific isochorismate synthase: menF (MNO13_17650).
Step 2: Isochorismate <=> 2-Succinyl-5-enolpyruvyl-6-hydroxy-3-cyclohexene-1-carboxylate. Isochorismate + 2-Oxoglutarate <=> 2-Succinyl-5-enolpyruvyl-6-hydroxy-3-cyclohexene-1-carboxylate + CO2 (R08165, EC 2.2.1.9). Catalysed by 2-succinyl-5-enolpyruvyl-6-hydroxy-3-cyclohexene-1-carboxylate synthase: menD (MNO13_17645).
Step 3: 2-Succinyl-5-enolpyruvyl-6-hydroxy-3-cyclohexene-1-carboxylate <=> (1R,6R)-6-Hydroxy-2-succinylcyclohexa-2,4-diene-1-carboxylate. 2-Succinyl-5-enolpyruvyl-6-hydroxy-3-cyclohexene-1-carboxylate <=> (1R,6R)-6-Hydroxy-2-succinylcyclohexa-2,4-diene-1-carboxylate + Pyruvate (R08166, EC 4.2.99.20). Catalysed by 2-succinyl-6-hydroxy-2,4-cyclohexadiene-1-carboxylate synthase: menH (MNO13_17640).
Step 4: (1R,6R)-6-Hydroxy-2-succinylcyclohexa-2,4-diene-1-carboxylate <=> 2-Succinylbenzoate. 2-Succinylbenzoate + H2O <=> (1R,6R)-6-Hydroxy-2-succinylcyclohexa-2,4-diene-1-carboxylate (R04031, EC 4.2.1.113). Catalysed by o-succinylbenzoate synthase: menC (MNO13_17630).
Step 5: 2-Succinylbenzoate <=> 2-Succinylbenzoyl-CoA. ATP + 2-Succinylbenzoate + CoA <=> AMP + Diphosphate + 2-Succinylbenzoyl-CoA (R04030, EC 6.2.1.26). Catalysed by o-succinylbenzoate---CoA ligase: menE (MNO13_17625).
Step 6: 2-Succinylbenzoyl-CoA <=> 1,4-Dihydroxy-2-naphthoyl-CoA. 2-Succinylbenzoyl-CoA <=> 1,4-Dihydroxy-2-naphthoyl-CoA + H2O (R07263, EC 4.1.3.36). Catalysed by naphthoate synthase: menB (MNO13_17635).
Step 7: 1,4-Dihydroxy-2-naphthoyl-CoA <=> 1,4-Dihydroxy-2-naphthoate. 1,4-Dihydroxy-2-naphthoyl-CoA + H2O <=> 1,4-Dihydroxy-2-naphthoate + CoA (R07262, EC 3.1.2.28). Catalysed by 1,4-dihydroxy-2-naphthoyl-CoA hydrolase: menI (MNO13_14570).
Step 8: 1,4-Dihydroxy-2-naphthoate + all-trans-Polyprenyl diphosphate <=> Demethylmenaquinol. all-trans-Polyprenyl diphosphate + 1,4-Dihydroxy-2-naphthoate <=> Demethylmenaquinol + Diphosphate + CO2 (R10757, EC 2.5.1.74). Catalysed by 1,4-dihydroxy-2-naphthoate polyprenyltransferase: menA (MNO13_23800).
Step 9: Demethylmenaquinol <=> Menaquinol. Demethylmenaquinol + S-Adenosyl-L-methionine <=> Menaquinol + S-Adenosyl-L-homocysteine (R09736, EC 2.1.1.163). Catalysed by demethylmenaquinone methyltransferase / 2-methoxy-6-polyprenyl-1,4-benzoquinol methylase: ubiE (MNO13_23315).

[Ubiquinone biosynthesis, prokaryotes, chorismate (+ polyprenyl-PP) => ubiquinol (module M00117, complete in this genome)]
Step 1: Chorismate <=> 4-Hydroxybenzoate. 4-Hydroxybenzoate + Pyruvate <=> Chorismate (R01302, EC 4.1.3.40). Catalysed by chorismate lyase: ubiC (MNO13_22875).
Step 2: 4-Hydroxybenzoate + all-trans-Polyprenyl diphosphate <=> 4-Hydroxy-3-polyprenylbenzoate. all-trans-Polyprenyl diphosphate + 4-Hydroxybenzoate <=> 4-Hydroxy-3-polyprenylbenzoate + Diphosphate (R05000, EC 2.5.1.39). Catalysed by 4-hydroxybenzoate polyprenyltransferase: ubiA (MNO13_22870).
Step 3: 4-Hydroxy-3-polyprenylbenzoate <=> 2-Polyprenylphenol. 2-Polyprenylphenol + CO2 <=> 4-Hydroxy-3-polyprenylbenzoate (R04985, EC 4.1.1.98). Catalysed by 4-hydroxy-3-polyprenylbenzoate decarboxylase: ubiD (MNO13_23270); flavin prenyltransferase: MNO13_06800.
Step 4: 2-Polyprenylphenol <=> 2-Polyprenyl-6-hydroxyphenol. 2-Polyprenylphenol + NADPH + H+ + Oxygen <=> 2-Polyprenyl-6-hydroxyphenol + NADP+ + H2O (R08768, EC 1.14.13.240). Catalysed by 2-polyprenylphenol 6-hydroxylase: ubiI (MNO13_03795).
Step 5: 2-Polyprenyl-6-hydroxyphenol <=> 2-Polyprenyl-6-methoxyphenol. 2-Polyprenyl-6-hydroxyphenol + S-Adenosyl-L-methionine <=> 2-Polyprenyl-6-methoxyphenol + S-Adenosyl-L-homocysteine (R08769, EC 2.1.1.222). Catalysed by 2-polyprenyl-6-hydroxyphenyl methylase / 3-demethylubiquinone-9 3-methyltransferase: ubiG (MNO13_17560).
Step 6: 2-Polyprenyl-6-methoxyphenol <=> 2-Methoxy-6-all-trans-polyprenyl-1,4-benzoquinol. 2-Polyprenyl-6-methoxyphenol + Oxygen <=> 2-Methoxy-6-all-trans-polyprenyl-1,4-benzoquinol + H2O (R12658, EC 1.14.13.-). Catalysed by 2-octaprenyl-6-methoxyphenol hydroxylase: ubiH (MNO13_03790).
Step 7: 2-Methoxy-6-all-trans-polyprenyl-1,4-benzoquinol <=> 5-Methoxy-2-methyl-3-(all-trans-polyprenyl)benzene-1,4-diol. S-Adenosyl-L-methionine + 2-Methoxy-6-all-trans-polyprenyl-1,4-benzoquinol <=> S-Adenosyl-L-homocysteine + 5-Methoxy-2-methyl-3-(all-trans-polyprenyl)benzene-1,4-diol (R09737, EC 2.1.1.201). Catalysed by demethylmenaquinone methyltransferase / 2-methoxy-6-polyprenyl-1,4-benzoquinol methylase: ubiE.
Step 8: 5-Methoxy-2-methyl-3-(all-trans-polyprenyl)benzene-1,4-diol <=> 3-Demethylubiquinol. 5-Methoxy-2-methyl-3-(all-trans-polyprenyl)benzene-1,4-diol + Reduced acceptor + Oxygen <=> 3-Demethylubiquinol + Acceptor + H2O (R12067, EC 1.14.99.60). Catalysed by 3-demethoxyubiquinol 3-hydroxylase: ubiF (MNO13_17810).
Step 9: 3-Demethylubiquinol <=> Ubiquinol. S-Adenosyl-L-methionine + 3-Demethylubiquinol <=> S-Adenosyl-L-homocysteine + Ubiquinol (R12657, EC 2.1.1.64). Catalysed by 2-polyprenyl-6-hydroxyphenyl methylase / 3-demethylubiquinone-9 3-methyltransferase: ubiG.

[Phenylacetate degradation, phenylaxetate => acetyl-CoA/succinyl-CoA (module M00878, complete in this genome)]
Step 1: Phenylacetic acid <=> Phenylacetyl-CoA. ATP + Phenylacetic acid + CoA <=> AMP + Diphosphate + Phenylacetyl-CoA (R02539, EC 6.2.1.30). Catalysed by phenylacetate-CoA ligase: paaF (MNO13_12415).
Step 2: Phenylacetyl-CoA <=> 2-(1,2-Epoxy-1,2-dihydrophenyl)acetyl-CoA. Phenylacetyl-CoA + Oxygen + NADPH + H+ <=> 2-(1,2-Epoxy-1,2-dihydrophenyl)acetyl-CoA + H2O + NADP+ (R09838, EC 1.14.13.149). Catalysed by ring-1,2-phenylacetyl-CoA epoxidase subunit PaaA: paaA (MNO13_12365); ring-1,2-phenylacetyl-CoA epoxidase subunit PaaB: paaB (MNO13_12370); ring-1,2-phenylacetyl-CoA epoxidase subunit PaaC: paaC (MNO13_12375); ring-1,2-phenylacetyl-CoA epoxidase subunit PaaD: paaJ (MNO13_12380); ring-1,2-phenylacetyl-CoA epoxidase subunit PaaE: paaK (MNO13_12385).
Step 3: 2-(1,2-Epoxy-1,2-dihydrophenyl)acetyl-CoA <=> 2-Oxepin-2(3H)-ylideneacetyl-CoA (R09837, EC 5.3.3.18). Catalysed by 2-(1,2-epoxy-1,2-dihydrophenyl)acetyl-CoA isomerase: paaG (MNO13_12395).
Step 4: 2-Oxepin-2(3H)-ylideneacetyl-CoA <=> 3-Oxo-5,6-dehydrosuberyl-CoA semialdehyde. 2-Oxepin-2(3H)-ylideneacetyl-CoA + H2O <=> 3-Oxo-5,6-dehydrosuberyl-CoA semialdehyde (R09836, EC 3.3.2.12). Catalysed by oxepin-CoA hydrolase / 3-oxo-5,6-dehydrosuberyl-CoA semialdehyde dehydrogenase: paaZ (MNO13_12360).
Step 5: 3-Oxo-5,6-dehydrosuberyl-CoA semialdehyde <=> 3-Oxo-5,6-dehydrosuberyl-CoA. 3-Oxo-5,6-dehydrosuberyl-CoA semialdehyde + NADP+ + H2O <=> 3-Oxo-5,6-dehydrosuberyl-CoA + NADPH + H+ (R09820, EC 1.2.1.91). Catalysed by oxepin-CoA hydrolase / 3-oxo-5,6-dehydrosuberyl-CoA semialdehyde dehydrogenase: paaZ.
Step 6: 3-Oxo-5,6-dehydrosuberyl-CoA <=> 5-Carboxy-2-pentenoyl-CoA. 3-Oxo-5,6-dehydrosuberyl-CoA + CoA <=> 5-Carboxy-2-pentenoyl-CoA + Acetyl-CoA (R09839, EC 2.3.1.223). Catalysed by 3-oxo-5,6-didehydrosuberyl-CoA/3-oxoadipyl-CoA thiolase: pcaF (MNO13_12410); 2-(1,2-epoxy-1,2-dihydrophenyl)acetyl-CoA isomerase: paaG.
Step 7: 5-Carboxy-2-pentenoyl-CoA <=> (3S)-3-Hydroxyadipyl-CoA. 5-Carboxy-2-pentenoyl-CoA + H2O <=> (3S)-3-Hydroxyadipyl-CoA (R06942, EC 4.2.1.17). Catalysed by enoyl-CoA hydratase: MNO13_12390; 3-hydroxyacyl-CoA dehydrogenase / enoyl-CoA hydratase / 3-hydroxybutyryl-CoA epimerase: fadJ; 3-hydroxyacyl-CoA dehydrogenase / enoyl-CoA hydratase / 3-hydroxybutyryl-CoA epimerase / enoyl-CoA isomerase: fadB.
Step 8: (3S)-3-Hydroxyadipyl-CoA <=> 3-Oxoadipyl-CoA. (3S)-3-Hydroxyadipyl-CoA + NAD+ <=> 3-Oxoadipyl-CoA + NADH + H+ (R06941, EC 1.1.1.157, 1.1.1.35). Catalysed by 3-hydroxybutyryl-CoA dehydrogenase: paaC (MNO13_12400); 3-hydroxyacyl-CoA dehydrogenase / enoyl-CoA hydratase / 3-hydroxybutyryl-CoA epimerase: fadJ; 3-hydroxyacyl-CoA dehydrogenase / enoyl-CoA hydratase / 3-hydroxybutyryl-CoA epimerase / enoyl-CoA isomerase: fadB.
Step 9: 3-Oxoadipyl-CoA <=> Succinyl-CoA. Succinyl-CoA + Acetyl-CoA <=> CoA + 3-Oxoadipyl-CoA (R00829, EC 2.3.1.16, 2.3.1.174). Catalysed by acetyl-CoA acyltransferase: fadI, fadA; 3-oxo-5,6-didehydrosuberyl-CoA/3-oxoadipyl-CoA thiolase: pcaF.

[Thiamine biosynthesis, prokaryotes, AIR (+ DXP/tyrosine) => TMP/TPP (module M00127, complete in this genome)]
Step 1: Sulfur-carrier protein <=> Adenylyl-[sulfur-carrier protein]. Sulfur-carrier protein + ATP <=> Adenylyl-[sulfur-carrier protein] + Diphosphate (R07459, EC 2.7.7.73). Catalysed by sulfur carrier protein ThiS adenylyltransferase: MNO13_23085.
Step 2: Adenylyl-[sulfur-carrier protein] <=> Thiocarboxy-[sulfur-carrier protein]. [Enzyme]-S-sulfanylcysteine + Adenylyl-[sulfur-carrier protein] + Reduced acceptor <=> AMP + Thiocarboxy-[sulfur-carrier protein] + [Enzyme]-cysteine + Acceptor (R07461, EC 2.8.1.4). Catalysed by tRNA uracil 4-sulfurtransferase: thiI (MNO13_19080).
Step 3: New starting compound: L-Tyrosine <=> Iminoglycine. L-Tyrosine + S-Adenosyl-L-methionine + Reduced acceptor <=> Iminoglycine + 4-Cresol + 5'-Deoxyadenosine + L-Methionine + Acceptor (R10246, EC 4.1.99.19). Catalysed by 2-iminoacetate synthase: thiH (MNO13_23100).
Step 4: 1-Deoxy-D-xylulose 5-phosphate + Iminoglycine + Thiocarboxy-[sulfur-carrier protein] <=> 2-[(2R,5Z)-2-Carboxy-4-methylthiazol-5(2H)-ylidene]ethyl phosphate. 1-Deoxy-D-xylulose 5-phosphate + Iminoglycine + Thiocarboxy-[sulfur-carrier protein] <=> 2-[(2R,5Z)-2-Carboxy-4-methylthiazol-5(2H)-ylidene]ethyl phosphate + Sulfur-carrier protein + 2 H2O (R10247, EC 2.8.1.10). Catalysed by thiazole synthase: thiG (MNO13_23095).
Step 5: 2-[(2R,5Z)-2-Carboxy-4-methylthiazol-5(2H)-ylidene]ethyl phosphate <=> 2-(2-Carboxy-4-methylthiazol-5-yl)ethyl phosphate. Reaction R09977. No gene is listed for this step.
Step 6: New starting compound: Aminoimidazole ribotide <=> 4-Amino-2-methyl-5-(phosphooxymethyl)pyrimidine. Aminoimidazole ribotide + S-Adenosyl-L-methionine <=> 4-Amino-2-methyl-5-(phosphooxymethyl)pyrimidine + 5'-Deoxyadenosine + L-Methionine + Formate + CO (R03472, EC 4.1.99.17). Catalysed by phosphomethylpyrimidine synthase: thiC (MNO13_23075).
Step 7: 4-Amino-2-methyl-5-(phosphooxymethyl)pyrimidine <=> 4-Amino-5-hydroxymethyl-2-methylpyrimidine diphosphate. ATP + 4-Amino-2-methyl-5-(phosphooxymethyl)pyrimidine <=> ADP + 4-Amino-5-hydroxymethyl-2-methylpyrimidine diphosphate (R04509, EC 2.7.4.7). Catalysed by hydroxymethylpyrimidine/phosphomethylpyrimidine kinase: thiD (MNO13_07760).
Step 8: 4-Amino-5-hydroxymethyl-2-methylpyrimidine diphosphate + 2-(2-Carboxy-4-methylthiazol-5-yl)ethyl phosphate <=> Thiamin monophosphate. 4-Amino-5-hydroxymethyl-2-methylpyrimidine diphosphate + 2-(2-Carboxy-4-methylthiazol-5-yl)ethyl phosphate <=> Thiamin monophosphate + Diphosphate + CO2 (R10712, EC 2.5.1.3). Catalysed by thiamine-phosphate pyrophosphorylase: thiE (MNO13_23080).
Step 9: Thiamin monophosphate <=> Thiamin diphosphate. ATP + Thiamin monophosphate <=> ADP + Thiamin diphosphate (R00617, EC 2.7.4.16). Catalysed by thiamine-monophosphate kinase: thiL (MNO13_19120).

[Deoxyribonucleotide biosynthesis, ADP/GDP/CDP/UDP => dATP/dGTP/dCTP/dUTP (module M00053, complete in this genome)]
Step 1: ADP <=> dADP. dADP + Thioredoxin disulfide + H2O <=> Thioredoxin + ADP (R02017, EC 1.17.4.1). Catalysed by ribonucleoside-diphosphate reductase alpha chain: nrdE (MNO13_04875), nrdA (MNO13_17570); ribonucleoside-diphosphate reductase beta chain: nrdF (MNO13_04870), nrdB (MNO13_17575).
Step 2: dADP <=> dATP. ATP + dADP <=> ADP + dATP (R01137, EC 2.7.4.6). Catalysed by nucleoside-diphosphate kinase: ndk (MNO13_05755).
Step 3: New starting compound: GDP <=> dGDP. dGDP + Thioredoxin disulfide + H2O <=> GDP + Thioredoxin (R02019, EC 1.17.4.1). Catalysed by ribonucleoside-diphosphate reductase alpha chain: nrdE, nrdA; ribonucleoside-diphosphate reductase beta chain: nrdF, nrdB.
Step 4: dGDP <=> dGTP. ATP + dGDP <=> ADP + dGTP (R01857, EC 2.7.4.6). Catalysed by nucleoside-diphosphate kinase: ndk.
Step 5: New starting compound: CDP <=> dCDP. dCDP + Thioredoxin disulfide + H2O <=> Thioredoxin + CDP (R02024, EC 1.17.4.1). Catalysed by ribonucleoside-diphosphate reductase alpha chain: nrdE, nrdA; ribonucleoside-diphosphate reductase beta chain: nrdF, nrdB.
Step 6: dCDP <=> dCTP. ATP + dCDP <=> ADP + dCTP (R02326, EC 2.7.4.6). Catalysed by nucleoside-diphosphate kinase: ndk.
Step 7: New starting compound: UDP <=> dUDP. dUDP + Thioredoxin disulfide + H2O <=> Thioredoxin + UDP (R02018, EC 1.17.4.1). Catalysed by ribonucleoside-diphosphate reductase alpha chain: nrdE, nrdA; ribonucleoside-diphosphate reductase beta chain: nrdF, nrdB.
Step 8: dUDP <=> dUTP. ATP + dUDP <=> ADP + dUTP (R02331, EC 2.7.4.6). Catalysed by nucleoside-diphosphate kinase: ndk.

[Gluconeogenesis, oxaloacetate => fructose-6P (module M00003, complete in this genome)]
Step 1: Oxaloacetate <=> Phosphoenolpyruvate. ATP + Oxaloacetate <=> ADP + Phosphoenolpyruvate + CO2 (R00341, EC 4.1.1.49). Catalysed by phosphoenolpyruvate carboxykinase (ATP): pckA (MNO13_01495).
Step 2: Phosphoenolpyruvate <=> 2-Phospho-D-glycerate. Reaction R00658 (eno), as in step 9 of module M00001.
Step 3: 2-Phospho-D-glycerate <=> 3-Phospho-D-glycerate. Reaction R01518 (gpmA, gpmM, gpmB), as in step 8 of module M00001.
Step 4: 3-Phospho-D-glycerate <=> 3-Phospho-D-glyceroyl phosphate. Reaction R01512 (pgk), as in step 7 of module M00001.
Step 5: 3-Phospho-D-glyceroyl phosphate <=> D-Glyceraldehyde 3-phosphate. Reaction R01061 (gap, gapA), as in step 6 of module M00001.
Step 6: D-Glyceraldehyde 3-phosphate <=> Glycerone phosphate. Reaction R01015 (tpiA), as in step 5 of module M00001.
Step 7: Glycerone phosphate + D-Glyceraldehyde 3-phosphate <=> D-Fructose 1,6-bisphosphate. Reaction R01068 (fbaA, MNO13_22660, fbaB), as in step 4 of module M00001.
Step 8: D-Fructose 1,6-bisphosphate <=> D-Fructose 6-phosphate. D-Fructose 1,6-bisphosphate + H2O <=> D-Fructose 6-phosphate + Orthophosphate (R00762, EC 3.1.3.11). Catalysed by fructose-1,6-bisphosphatase II: yggF (MNO13_03675), glpX (MNO13_23825); fructose-1,6-bisphosphatase I: fbp (MNO13_21745).

[Siroheme biosynthesis, glutamyl-tRNA => siroheme (module M00846, complete in this genome)]
Step 1: L-Glutamyl-tRNA(Glu) <=> (S)-4-Amino-5-oxopentanoate. Reaction R04109 (hemA), as in step 2 of module M00121.
Step 2: (S)-4-Amino-5-oxopentanoate <=> 5-Aminolevulinate. Reaction R02272 (hemL), as in step 3 of module M00121.
Step 3: 5-Aminolevulinate <=> Porphobilinogen. Reaction R00036 (hemB), as in step 4 of module M00121.
Step 4: Porphobilinogen <=> Hydroxymethylbilane. Reaction R00084 (hemC), as in step 5 of module M00121.
Step 5: Hydroxymethylbilane <=> Uroporphyrinogen III. Reaction R03165 (hemD), as in step 6 of module M00121.
Step 6: Uroporphyrinogen III <=> Precorrin 2. 2 S-Adenosyl-L-methionine + Uroporphyrinogen III <=> 2 S-Adenosyl-L-homocysteine + Precorrin 2 (R03194, EC 2.1.1.107). Catalysed by uroporphyrin-III C-methyltransferase / precorrin-2 dehydrogenase / sirohydrochlorin ferrochelatase: cysG (MNO13_01635); uroporphyrin-III C-methyltransferase: cobA (MNO13_05030); uroporphyrin-III C-methyltransferase: hemX (MNO13_23450).
Step 7: Precorrin 2 <=> Sirohydrochlorin. Precorrin 2 + NAD+ <=> Sirohydrochlorin + NADH + H+ (R03947, EC 1.3.1.76). Catalysed by uroporphyrin-III C-methyltransferase / precorrin-2 dehydrogenase / sirohydrochlorin ferrochelatase: cysG.
Step 8: Sirohydrochlorin <=> Siroheme. Siroheme + 2 H+ <=> Fe2+ + Sirohydrochlorin (R02864, EC 4.99.1.4). Catalysed by uroporphyrin-III C-methyltransferase / precorrin-2 dehydrogenase / sirohydrochlorin ferrochelatase: cysG.

[Ubiquinone biosynthesis, O2-independent, prokaryotes, chorismate (+ polyprenyl-PP) => ubiquinol (module M00989, complete in this genome)]
Step 1: Chorismate <=> 4-Hydroxybenzoate. Reaction R01302 (ubiC), as in step 1 of module M00117.
Step 2: 4-Hydroxybenzoate + all-trans-Polyprenyl diphosphate <=> 4-Hydroxy-3-polyprenylbenzoate. Reaction R05000 (ubiA), as in step 2 of module M00117.
Step 3: 4-Hydroxy-3-polyprenylbenzoate <=> 2-Polyprenylphenol. Reaction R04985 (ubiD, MNO13_06800), as in step 3 of module M00117.
Step 4: 2-Polyprenylphenol <=> 2-Polyprenyl-6-hydroxyphenol. 2-Polyprenylphenol + Prephenate + Acceptor <=> 2-Polyprenyl-6-hydroxyphenol + Phenylpyruvate + CO2 + Reduced acceptor (R13439, EC 1.97.1.15). Catalysed by 2-(all-trans-polyprenyl)phenol 6-hydroxylase (prephenate) UbiU: MNO13_02590; 2-(all-trans-polyprenyl)phenol 6-hydroxylase (prephenate) UbiV: MNO13_02585.
Step 5: 2-Polyprenyl-6-hydroxyphenol <=> 2-Polyprenyl-6-methoxyphenol. Reaction R08769 (ubiG), as in step 5 of module M00117.
Step 6: 2-Polyprenyl-6-methoxyphenol <=> 2-Methoxy-6-all-trans-polyprenyl-1,4-benzoquinol. 2-Polyprenyl-6-methoxyphenol + Prephenate + Acceptor <=> 2-Methoxy-6-all-trans-polyprenyl-1,4-benzoquinol + Phenylpyruvate + CO2 + Reduced acceptor (R13440, EC 1.97.1.15). Catalysed by 2-(all-trans-polyprenyl)phenol 6-hydroxylase (prephenate) UbiU: MNO13_02590; 2-(all-trans-polyprenyl)phenol 6-hydroxylase (prephenate) UbiV: MNO13_02585.
Step 7: 2-Methoxy-6-all-trans-polyprenyl-1,4-benzoquinol <=> 5-Methoxy-2-methyl-3-(all-trans-polyprenyl)benzene-1,4-diol. Reaction R09737 (ubiE), as in step 7 of module M00117.
Step 8: 5-Methoxy-2-methyl-3-(all-trans-polyprenyl)benzene-1,4-diol <=> 3-Demethylubiquinol. 5-Methoxy-2-methyl-3-(all-trans-polyprenyl)benzene-1,4-diol + Prephenate + Acceptor <=> 3-Demethylubiquinol + Phenylpyruvate + CO2 + Reduced acceptor (R13441, EC 1.97.1.15). Catalysed by 2-(all-trans-polyprenyl)phenol 6-hydroxylase (prephenate) UbiU: MNO13_02590; 2-(all-trans-polyprenyl)phenol 6-hydroxylase (prephenate) UbiV: MNO13_02585.
Step 9: 3-Demethylubiquinol <=> Ubiquinol. Reaction R12657 (ubiG), as in step 9 of module M00117.

[PreQ1 biosynthesis, GTP => 7-Aminomethyl-7-deazaguanine (module M00988, complete in this genome)]
Step 1: GTP <=> Formamidopyrimidine nucleoside triphosphate. Reaction R00428 (folE), as in step 1 of module M00126.
Step 2: Formamidopyrimidine nucleoside triphosphate <=> 2,5-Diaminopyrimidine nucleoside triphosphate. Reaction R05046 (folE), as in step 2 of module M00126.
Step 3: 2,5-Diaminopyrimidine nucleoside triphosphate <=> 2,5-Diamino-6-(5'-triphosphoryl-3',4'-trihydroxy-2'-oxopentyl)-amino-4-oxopyrimidine. Reaction R05048 (folE), as in step 3 of module M00126.
Step 4: 2,5-Diamino-6-(5'-triphosphoryl-3',4'-trihydroxy-2'-oxopentyl)-amino-4-oxopyrimidine <=> 7,8-Dihydroneopterin 3'-triphosphate. Reaction R04639 (folE), as in step 4 of module M00126.
Step 5: 7,8-Dihydroneopterin 3'-triphosphate <=> 6-Carboxy-5,6,7,8-tetrahydropterin. 7,8-Dihydroneopterin 3'-triphosphate + H2O <=> 6-Carboxy-5,6,7,8-tetrahydropterin + Acetaldehyde + Triphosphate (R09959, EC 4.1.2.50). Catalysed by 6-pyruvoyltetrahydropterin/6-carboxytetrahydropterin synthase: queD (MNO13_04575).
Step 6: 6-Carboxy-5,6,7,8-tetrahydropterin <=> 7-Carboxy-7-carbaguanine. 6-Carboxy-5,6,7,8-tetrahydropterin <=> 7-Carboxy-7-carbaguanine + Ammonia (R10002, EC 4.3.99.3). Catalysed by 7-carboxy-7-deazaguanine synthase: queE (MNO13_04570).
Step 7: 7-Carboxy-7-carbaguanine <=> 7-Cyano-7-carbaguanine. 2 ATP + Ammonia + 7-Carboxy-7-carbaguanine <=> 2 AMP + 2 Diphosphate + 7-Cyano-7-carbaguanine (R09978, EC 6.3.4.20). Catalysed by 7-cyano-7-deazaguanine synthase: queC (MNO13_18975).
Step 8: 7-Cyano-7-carbaguanine <=> 7-Aminomethyl-7-carbaguanine. 7-Aminomethyl-7-carbaguanine + 2 NADP+ <=> 7-Cyano-7-carbaguanine + 2 NADPH + 2 H+ (R07605, EC 1.7.1.13). Catalysed by 7-cyano-7-deazaguanine reductase: queF (MNO13_04465).

[Shikimate pathway, phosphoenolpyruvate + erythrose-4P => chorismate (module M00022, complete in this genome)]
Step 1: Phosphoenolpyruvate + D-Erythrose 4-phosphate <=> 2-Dehydro-3-deoxy-D-arabino-heptonate 7-phosphate. Phosphoenolpyruvate + D-Erythrose 4-phosphate + H2O <=> 2-Dehydro-3-deoxy-D-arabino-heptonate 7-phosphate + Orthophosphate (R01826, EC 2.5.1.54). Catalysed by 3-deoxy-7-phosphoheptulonate synthase: aroF (MNO13_05335), aroG (MNO13_07185), aroH (MNO13_14615).
Step 2: 2-Dehydro-3-deoxy-D-arabino-heptonate 7-phosphate <=> 3-Dehydroquinate. 2-Dehydro-3-deoxy-D-arabino-heptonate 7-phosphate <=> 3-Dehydroquinate + Orthophosphate (R03083, EC 4.2.3.4). Catalysed by 3-dehydroquinate synthase: aroB (MNO13_01560).
Step 3: 3-Dehydroquinate <=> 3-Dehydroshikimate. 3-Dehydroquinate <=> 3-Dehydroshikimate + H2O (R03084, EC 4.2.1.10). Catalysed by 3-dehydroquinate dehydratase II: aroQ (MNO13_02140), MNO13_06560.
Step 4: 3-Dehydroshikimate <=> Shikimate. Shikimate + NADP+ <=> 3-Dehydroshikimate + NADPH + H+ (R02413, EC 1.1.1.25). Catalysed by shikimate dehydrogenase: aroE (MNO13_02020).
Step 5: Shikimate <=> Shikimate 3-phosphate. ATP + Shikimate <=> ADP + Shikimate 3-phosphate (R02412, EC 2.7.1.71). Catalysed by shikimate kinase: aroK (MNO13_01555), aroL (MNO13_19280).
Step 6: Shikimate 3-phosphate <=> 5-O-(1-Carboxyvinyl)-3-phosphoshikimate. Phosphoenolpyruvate + Shikimate 3-phosphate <=> Orthophosphate + 5-O-(1-Carboxyvinyl)-3-phosphoshikimate (R03460, EC 2.5.1.19). Catalysed by 3-phosphoshikimate 1-carboxyvinyltransferase: aroA (MNO13_16695).
Step 7: 5-O-(1-Carboxyvinyl)-3-phosphoshikimate <=> Chorismate. 5-O-(1-Carboxyvinyl)-3-phosphoshikimate <=> Chorismate + Orthophosphate (R01714, EC 4.2.3.5). Catalysed by chorismate synthase: aroC (MNO13_06670).

[Pyridoxal phosphate biosynthesis, erythrose-4P => pyridoxal-P (module M00124, complete in this genome)]
Step 1: D-Erythrose 4-phosphate <=> 4-Phospho-D-erythronate. D-Erythrose 4-phosphate + NAD+ + H2O <=> 4-Phospho-D-erythronate + NADH + H+ (R01825, EC 1.2.1.72). Catalysed by D-erythrose 4-phosphate dehydrogenase: epd (MNO13_03690).
Step 2: 4-Phospho-D-erythronate <=> 2-Oxo-3-hydroxy-4-phosphobutanoate. 4-Phospho-D-erythronate + NAD+ <=> 2-Oxo-3-hydroxy-4-phosphobutanoate + NADH + H+ (R04210, EC 1.1.1.290). Catalysed by erythronate-4-phosphate dehydrogenase: pdxB (MNO13_06755).
Step 3: 2-Oxo-3-hydroxy-4-phosphobutanoate <=> O-Phospho-4-hydroxy-L-threonine. O-Phospho-4-hydroxy-L-threonine + 2-Oxoglutarate <=> 2-Oxo-3-hydroxy-4-phosphobutanoate + L-Glutamate (R05085, EC 2.6.1.52). Catalysed by phosphoserine aminotransferase: serC (MNO13_16700).
Step 4: O-Phospho-4-hydroxy-L-threonine <=> 2-Amino-3-oxo-4-phosphonooxybutyrate. O-Phospho-4-hydroxy-L-threonine + NAD+ <=> 2-Amino-3-oxo-4-phosphonooxybutyrate + NADH + H+ (R05681, EC 1.1.1.262). Catalysed by 4-hydroxythreonine-4-phosphate dehydrogenase: pdxA (MNO13_03470).
Step 5: 2-Amino-3-oxo-4-phosphonooxybutyrate <=> 3-Amino-2-oxopropyl phosphate. 2-Amino-3-oxo-4-phosphonooxybutyrate <=> 3-Amino-2-oxopropyl phosphate + CO2 (R07406, EC 1.1.1.262). Catalysed by 4-hydroxythreonine-4-phosphate dehydrogenase: pdxA.
Step 6: 3-Amino-2-oxopropyl phosphate <=> Pyridoxine phosphate. 3-Amino-2-oxopropyl phosphate + 1-Deoxy-D-xylulose 5-phosphate <=> Pyridoxine phosphate + Orthophosphate + 2 H2O (R05838, EC 2.6.99.2). Catalysed by pyridoxine 5-phosphate synthase: pdxJ (MNO13_05510).
Step 7: Pyridoxine phosphate <=> Pyridoxal phosphate. Pyridoxine phosphate + Oxygen <=> Hydrogen peroxide + Pyridoxal phosphate (R00278, EC 1.4.3.5). Catalysed by pyridoxamine 5'-phosphate oxidase: pdxH (MNO13_11520).

[UDP-MurNAc biosynthesis, Fru-6P => UDP-MurNAc (module M00995, complete in this genome)]
Step 1: D-Fructose 6-phosphate <=> D-Glucosamine 6-phosphate. L-Glutamine + D-Fructose 6-phosphate <=> L-Glutamate + D-Glucosamine 6-phosphate (R00768, EC 2.6.1.16). Catalysed by glutamine---fructose-6-phosphate transaminase (isomerizing): glmS (MNO13_00065).
Step 2: D-Glucosamine 6-phosphate <=> alpha-D-Glucosamine 1-phosphate. alpha-D-Glucosamine 1-phosphate <=> D-Glucosamine 6-phosphate (R02060, EC 5.4.2.10). Catalysed by phosphoglucosamine mutase: glmM (MNO13_02505).
Step 3: alpha-D-Glucosamine 1-phosphate <=> N-Acetyl-alpha-D-glucosamine 1-phosphate. Acetyl-CoA + alpha-D-Glucosamine 1-phosphate <=> CoA + N-Acetyl-alpha-D-glucosamine 1-phosphate (R05332, EC 2.3.1.157). Catalysed by bifunctional UDP-N-acetylglucosamine pyrophosphorylase / glucosamine-1-phosphate N-acetyltransferase: glmU (MNO13_00060).
Step 4: N-Acetyl-alpha-D-glucosamine 1-phosphate <=> UDP-N-acetyl-alpha-D-glucosamine. UTP + N-Acetyl-alpha-D-glucosamine 1-phosphate <=> Diphosphate + UDP-N-acetyl-alpha-D-glucosamine (R00416, EC 2.7.7.23). Catalysed by bifunctional UDP-N-acetylglucosamine pyrophosphorylase / glucosamine-1-phosphate N-acetyltransferase: glmU.
Step 5: UDP-N-acetyl-alpha-D-glucosamine <=> UDP-N-acetyl-3-(1-carboxyvinyl)-D-glucosamine. Phosphoenolpyruvate + UDP-N-acetyl-alpha-D-glucosamine <=> UDP-N-acetyl-3-(1-carboxyvinyl)-D-glucosamine + Orthophosphate (R00660, EC 2.5.1.7). Catalysed by UDP-N-acetylglucosamine 1-carboxyvinyltransferase: murA (MNO13_02430).
Step 6: UDP-N-acetyl-3-(1-carboxyvinyl)-D-glucosamine <=> UDP-N-acetylmuramate. UDP-N-acetylmuramate + NAD+ <=> UDP-N-acetyl-3-(1-carboxyvinyl)-D-glucosamine + NADH + H+ (R03191, EC 1.3.1.98). Catalysed by UDP-N-acetylmuramate dehydrogenase: murB (MNO13_23210). Alternatively: UDP-N-acetylmuramate + NADP+ <=> UDP-N-acetyl-3-(1-carboxyvinyl)-D-glucosamine + NADPH + H+ (R03192, EC 1.3.1.98). Catalysed by UDP-N-acetylmuramate dehydrogenase: murB.

[Tryptophan biosynthesis, chorismate => tryptophan (module M00023, complete in this genome)]
Step 1: Chorismate <=> Anthranilate. Chorismate + Ammonia <=> Anthranilate + Pyruvate + H2O (R00985, EC 4.1.3.27). Catalysed by anthranilate synthase component I: MNO13_11715; anthranilate synthase/phosphoribosyltransferase: trpD (MNO13_11710). Alternatively: Chorismate + L-Glutamine <=> Anthranilate + Pyruvate + L-Glutamate (R00986, EC 4.1.3.27). Catalysed by anthranilate synthase component I: MNO13_11715; anthranilate synthase/phosphoribosyltransferase: trpD.
Step 2: Anthranilate <=> N-(5-Phospho-D-ribosyl)anthranilate. N-(5-Phospho-D-ribosyl)anthranilate + Diphosphate <=> Anthranilate + 5-Phospho-alpha-D-ribose 1-diphosphate (R01073, EC 2.4.2.18). Catalysed by anthranilate synthase/phosphoribosyltransferase: trpD.
Step 3: N-(5-Phospho-D-ribosyl)anthranilate <=> 1-(2-Carboxyphenylamino)-1-deoxy-D-ribulose 5-phosphate (R03509, EC 5.3.1.24). Catalysed by indole-3-glycerol phosphate synthase / phosphoribosylanthranilate isomerase: trpCF (MNO13_11705).
Step 4: 1-(2-Carboxyphenylamino)-1-deoxy-D-ribulose 5-phosphate <=> Indoleglycerol phosphate. 1-(2-Carboxyphenylamino)-1-deoxy-D-ribulose 5-phosphate <=> Indoleglycerol phosphate + CO2 + H2O (R03508, EC 4.1.1.48). Catalysed by indole-3-glycerol phosphate synthase / phosphoribosylanthranilate isomerase: trpCF.
Step 5: Indoleglycerol phosphate <=> L-Tryptophan. L-Serine + Indoleglycerol phosphate <=> L-Tryptophan + D-Glyceraldehyde 3-phosphate + H2O (R02722, EC 4.2.1.20). Catalysed by tryptophan synthase alpha chain: trpA (MNO13_11695); tryptophan synthase beta chain: trpB (MNO13_11700).

[De novo pyrimidine biosynthesis, glutamine (+ PRPP) => UMP (module M00051, complete in this genome)]
Step 1: L-Glutamine <=> Carbamoyl phosphate. 2 ATP + L-Glutamine + HCO3- + H2O <=> 2 ADP + Orthophosphate + L-Glutamate + Carbamoyl phosphate (R00575, EC 6.3.5.5). Catalysed by carbamoyl-phosphate synthase large subunit: carB (MNO13_03425); carbamoyl-phosphate synthase small subunit: carA (MNO13_03420).
Step 2: Carbamoyl phosphate <=> N-Carbamoyl-L-aspartate. Carbamoyl phosphate + L-Aspartate <=> Orthophosphate + N-Carbamoyl-L-aspartate (R01397, EC 2.1.3.2). Catalysed by aspartate carbamoyltransferase catalytic subunit: pyrB (MNO13_02665); aspartate carbamoyltransferase regulatory subunit: pyrI (MNO13_02660).
Step 3: N-Carbamoyl-L-aspartate <=> (S)-Dihydroorotate. (S)-Dihydroorotate + H2O <=> N-Carbamoyl-L-aspartate (R01993, EC 3.5.2.3). Catalysed by dihydroorotase: pyrC (MNO13_15810), MNO13_21655.
Step 4: (S)-Dihydroorotate <=> Orotate. (S)-Dihydroorotate + Quinone <=> Orotate + Hydroquinone (R01868, EC 1.3.5.2). Catalysed by dihydroorotate dehydrogenase: pyrD (MNO13_16545).
Step 5: Orotate + 5-Phospho-alpha-D-ribose 1-diphosphate <=> Orotidine 5'-phosphate. Orotidine 5'-phosphate + Diphosphate <=> Orotate + 5-Phospho-alpha-D-ribose 1-diphosphate (R01870, EC 2.4.2.10). Catalysed by orotate phosphoribosyltransferase: pyrE (MNO13_24060).
Step 6: Orotidine 5'-phosphate <=> UMP. Orotidine 5'-phosphate <=> UMP + CO2 (R00965, EC 4.1.1.23). Catalysed by orotidine-5'-phosphate decarboxylase: pyrF (MNO13_11800).

[Glyoxylate cycle (module M00012, complete in this genome)]
Step 1: Acetyl-CoA + Oxaloacetate <=> Citrate. Reaction R00351 (MNO13_07015), as in step 1 of module M00009.
Step 2: Citrate <=> cis-Aconitate. Reaction R01325 (acnB, acnA), as in step 2 of module M00009.
Step 3: cis-Aconitate <=> Isocitrate. Reaction R01900 (acnB, acnA), as in step 2 of module M00009.
Step 4: Isocitrate <=> Glyoxylate. Isocitrate <=> Succinate + Glyoxylate (R00479, EC 4.1.3.1). Catalysed by isocitrate/methylisocitrate lyase: aceA (MNO13_22990).
Step 5: Acetyl-CoA + Glyoxylate <=> (S)-Malate. (S)-Malate + CoA <=> Acetyl-CoA + H2O + Glyoxylate (R00472, EC 2.3.3.9). Catalysed by malate synthase: aceB (MNO13_22995).
Step 6: (S)-Malate <=> Oxaloacetate. Reaction R00342 (mdh), as in step 10 of module M00009.

[Und-P-alpha-L-Ara4N biosynthesis, UDP-Glc => UDP-L-Ara4FN => Und-P-alpha-L-Ara4N (module M00761, complete in this genome)]
Step 1: UDP-glucose <=> UDP-glucuronate. UDP-glucose + H2O + 2 NAD+ <=> UDP-glucuronate + 2 NADH + 2 H+ (R00286, EC 1.1.1.22). Catalysed by UDPglucose 6-dehydrogenase: MNO13_14145.
Step 2: UDP-glucuronate <=> UDP-L-Ara4O. UDP-glucuronate + NAD+ <=> UDP-L-Ara4O + CO2 + NADH + H+ (R07658, EC 1.1.1.305). Catalysed by UDP-4-amino-4-deoxy-L-arabinose formyltransferase / UDP-glucuronic acid dehydrogenase (UDP-4-keto-hexauronic acid decarboxylating): arnA (MNO13_11290).
Step 3: UDP-L-Ara4O <=> UDP-L-Ara4N. UDP-L-Ara4O + L-Glutamate <=> UDP-L-Ara4N + 2-Oxoglutarate (R07659, EC 2.6.1.87). Catalysed by UDP-4-amino-4-deoxy-L-arabinose-oxoglutarate aminotransferase: arnB (MNO13_11280).
